A KEGG organism pathway
Organism: Serratia sp. NGAS9 (Prokaryotes > Bacteria > Enterobacteria > Serratia)
Genes are placed on KEGG's reference pathway by orthology. The organism may not use every step.
Only part of this genome's gene assignments is listed here.

Reaction sequence 1 (genes listed for only part of it)
1. Chorismate <=> 4-Hydroxybenzoate. 4-Hydroxybenzoate + Pyruvate <=> Chorismate (R01302, EC 4.1.3.40). Catalysed by chorismate lyase: ubiC (GUC32_22105).
2. 4-Hydroxybenzoate + all-trans-Polyprenyl diphosphate => 4-Hydroxy-3-polyprenylbenzoate. Reaction R05000.
3. 4-Hydroxy-3-polyprenylbenzoate => 2-Polyprenylphenol. 2-Polyprenylphenol + CO2 <=> 4-Hydroxy-3-polyprenylbenzoate (R04985, EC 4.1.1.98). Catalysed by 4-hydroxy-3-polyprenylbenzoate decarboxylase: ubiD (GUC32_01155).
4. 2-Polyprenylphenol => 2-Polyprenyl-6-hydroxyphenol. 2-Polyprenylphenol + NADPH + H+ + Oxygen <=> 2-Polyprenyl-6-hydroxyphenol + NADP+ + H2O (R08768, EC 1.14.13.240). Catalysed by 2-polyprenylphenol 6-hydroxylase: ubiI (GUC32_20145).
5. 2-Polyprenyl-6-hydroxyphenol => 2-Polyprenyl-6-methoxyphenol. 2-Polyprenyl-6-hydroxyphenol + S-Adenosyl-L-methionine <=> 2-Polyprenyl-6-methoxyphenol + S-Adenosyl-L-homocysteine (R08769, EC 2.1.1.222). Catalysed by 2-polyprenyl-6-hydroxyphenyl methylase / 3-demethylubiquinone-9 3-methyltransferase: ubiG (GUC32_16840).
6. 2-Polyprenyl-6-methoxyphenol => 2-Methoxy-6-all-trans-polyprenyl-1,4-benzoquinol. 2-Polyprenyl-6-methoxyphenol + Oxygen <=> 2-Methoxy-6-all-trans-polyprenyl-1,4-benzoquinol + H2O (R12658, EC 1.14.13.-). Catalysed by 2-octaprenyl-6-methoxyphenol hydroxylase: ubiH (GUC32_20150).
7. 2-Methoxy-6-all-trans-polyprenyl-1,4-benzoquinol => 5-Methoxy-2-methyl-3-(all-trans-polyprenyl)benzene-1,4-diol. S-Adenosyl-L-methionine + 2-Methoxy-6-all-trans-polyprenyl-1,4-benzoquinol <=> S-Adenosyl-L-homocysteine + 5-Methoxy-2-methyl-3-(all-trans-polyprenyl)benzene-1,4-diol (R09737, EC 2.1.1.201). Catalysed by demethylmenaquinone methyltransferase / 2-methoxy-6-polyprenyl-1,4-benzoquinol methylase: ubiE (GUC32_01105).
8. 5-Methoxy-2-methyl-3-(all-trans-polyprenyl)benzene-1,4-diol => 3-Demethylubiquinol. 5-Methoxy-2-methyl-3-(all-trans-polyprenyl)benzene-1,4-diol + Reduced acceptor + Oxygen <=> 3-Demethylubiquinol + Acceptor + H2O (R12067, EC 1.14.99.60). Catalysed by 3-demethoxyubiquinol 3-hydroxylase: ubiF (GUC32_05430).
9. 3-Demethylubiquinol => Ubiquinol. S-Adenosyl-L-methionine + 3-Demethylubiquinol <=> S-Adenosyl-L-homocysteine + Ubiquinol (R12657, EC 2.1.1.64). Catalysed by 2-polyprenyl-6-hydroxyphenyl methylase / 3-demethylubiquinone-9 3-methyltransferase: ubiG.

Reaction sequence 2 (genes listed for only part of it)
1. Chorismate <=> Isochorismate. Reaction R01717.
2. Isochorismate => 2-Succinyl-5-enolpyruvyl-6-hydroxy-3-cyclohexene-1-carboxylate. Isochorismate + 2-Oxoglutarate <=> 2-Succinyl-5-enolpyruvyl-6-hydroxy-3-cyclohexene-1-carboxylate + CO2 (R08165, EC 2.2.1.9). Catalysed by 2-succinyl-5-enolpyruvyl-6-hydroxy-3-cyclohexene-1-carboxylate synthase: menD (GUC32_16915).
3. 2-Succinyl-5-enolpyruvyl-6-hydroxy-3-cyclohexene-1-carboxylate => (1R,6R)-6-Hydroxy-2-succinylcyclohexa-2,4-diene-1-carboxylate. 2-Succinyl-5-enolpyruvyl-6-hydroxy-3-cyclohexene-1-carboxylate <=> (1R,6R)-6-Hydroxy-2-succinylcyclohexa-2,4-diene-1-carboxylate + Pyruvate (R08166, EC 4.2.99.20). Catalysed by 2-succinyl-6-hydroxy-2,4-cyclohexadiene-1-carboxylate synthase: menH (GUC32_16910).
4. (1R,6R)-6-Hydroxy-2-succinylcyclohexa-2,4-diene-1-carboxylate => 2-Succinylbenzoate. 2-Succinylbenzoate + H2O <=> (1R,6R)-6-Hydroxy-2-succinylcyclohexa-2,4-diene-1-carboxylate (R04031, EC 4.2.1.113). Catalysed by o-succinylbenzoate synthase: menC (GUC32_16900).
5. 2-Succinylbenzoate => 2-Succinylbenzoyl-CoA. ATP + 2-Succinylbenzoate + CoA <=> AMP + Diphosphate + 2-Succinylbenzoyl-CoA (R04030, EC 6.2.1.26). Catalysed by o-succinylbenzoate---CoA ligase: menE (GUC32_16895).
6. 2-Succinylbenzoyl-CoA <=> 1,4-Dihydroxy-2-naphthoyl-CoA. 2-Succinylbenzoyl-CoA <=> 1,4-Dihydroxy-2-naphthoyl-CoA + H2O (R07263, EC 4.1.3.36). Catalysed by naphthoate synthase: menB (GUC32_16905).
7. 1,4-Dihydroxy-2-naphthoyl-CoA => 1,4-Dihydroxy-2-naphthoate. 1,4-Dihydroxy-2-naphthoyl-CoA + H2O <=> 1,4-Dihydroxy-2-naphthoate + CoA (R07262, EC 3.1.2.28). Catalysed by 1,4-dihydroxy-2-naphthoyl-CoA hydrolase: menI (GUC32_10710).
8. 1,4-Dihydroxy-2-naphthoate + all-trans-Polyprenyl diphosphate => Demethylmenaquinol. Reaction R10757.
9. Demethylmenaquinol => Menaquinol. Demethylmenaquinol + S-Adenosyl-L-methionine <=> Menaquinol + S-Adenosyl-L-homocysteine (R09736, EC 2.1.1.163). Catalysed by demethylmenaquinone methyltransferase / 2-methoxy-6-polyprenyl-1,4-benzoquinol methylase: ubiE.

Further reactions
- Links 2-Polyprenyl-3-methyl-6-methoxy-1,4-benzoquinone and 2-Polyprenyl-3-methyl-5-hydroxy-6-methoxy-1,4-benzoquinone. 2-Polyprenyl-3-methyl-6-methoxy-1,4-benzoquinone + Reduced acceptor + Oxygen <=> 2-Polyprenyl-3-methyl-5-hydroxy-6-methoxy-1,4-benzoquinone + Acceptor + H2O (R08775, EC 1.14.13.-). Catalysed by 3-demethoxyubiquinol 3-hydroxylase: ubiF.
- 2-Polyprenyl-6-methoxyphenol + Oxygen <=> 2-Polyprenyl-6-methoxy-1,4-benzoquinone + H2O (R08773, EC 1.14.13.-). Catalysed by 2-octaprenyl-6-methoxyphenol hydroxylase: ubiH.
- 2-Polyprenyl-6-methoxy-1,4-benzoquinone + S-Adenosyl-L-methionine <=> 2-Polyprenyl-3-methyl-6-methoxy-1,4-benzoquinone + S-Adenosyl-L-homocysteine (R08774). Catalysed by demethylmenaquinone methyltransferase / 2-methoxy-6-polyprenyl-1,4-benzoquinol methylase: ubiE.

This pathway is Ubiquinone and other terpenoid-quinone biosynthesis - Serratia sp. NGAS9.
KEGG pathway sern00130
Class: Metabolism > Metabolism of cofactors and vitamins

Modules complete in this genome
- Ubiquinone biosynthesis, prokaryotes, chorismate (+ polyprenyl-PP) => ubiquinol (M00117)
